De Novo Triacylglycerol Biosynthesis TG(20:3(5Z,8Z,11Z)/18:1(9Z)/18:2(9Z,12Z)) (PW157413)

Organism: Bos taurus
Category: Metabolic
Propagated by homology from PW024022

Reactions among these elements:
1. Dihydroxyacetone phosphate + NADH => Glycerol 3-phosphate + NAD; catalysed by Glycerol-3-phosphate dehydrogenase [NAD(+)], cytoplasmic (GPD1)
2. Meadoyl-CoA + Glycerol 3-phosphate => Coenzyme A + LysoPA(20:3(5Z,8Z,11Z)/0:0); catalysed by Glycerol-3-phosphate acyltransferase (GNPAT)
3. LysoPA(20:3(5Z,8Z,11Z)/0:0) + Oleoyl-CoA => Coenzyme A + PA(20:3(5Z,8Z,11Z)/18:1(9Z)); catalysed by 1-Acyl-sn-glycerol-3-phosphate acyltransferase
4. PA(20:3(5Z,8Z,11Z)/18:1(9Z)) + Water => DG(20:3(5Z,8Z,11Z)/18:1(9Z)/0:0) + Phosphate; catalysed by Phosphatidate phosphatase
5. DG(20:3(5Z,8Z,11Z)/18:1(9Z)/0:0) + Linoleoyl-CoA => TG(20:3(5Z,8Z,11Z)/18:1(9Z)/18:2(9Z,12Z)) + Coenzyme A; catalysed by Diacylglycerol O-acyltransferase

Proteins:
Glycerol-3-phosphate dehydrogenase [NAD(+)], cytoplasmic (GPD1, Q5EA88)

Metabolites:
Coenzyme A; DG(20:3(5Z,8Z,11Z)/18:1(9Z)/0:0); Dihydroxyacetone phosphate; Glycerol 3-phosphate; Hydrogen Ion; Linoleoyl-CoA; LysoPA(20:3(5Z,8Z,11Z)/0:0); Meadoyl-CoA; NAD; NADH; Oleoyl-CoA; PA(20:3(5Z,8Z,11Z)/18:1(9Z)); Phosphate; TG(20:3(5Z,8Z,11Z)/18:1(9Z)/18:2(9Z,12Z)); Water

Description:
A triglyceride (TG, triacylglycerol, TAG, or triacylglyceride) is an ester derived from glycerol and three fatty acids. Triglycerides are the main constituents of body fat in humans and other animals, as well as vegetable fat. They are also present in the blood to enable the bidirectional transference of adipose fat and blood glucose from the liver, and are a major component of human skin oils. (Wikipedia) De novo biosynthesis of triglycerides is also known as the phosphatidic acid pathway, and it is mainly associated with the liver and adipose tissue. All membrane-localized enzymes are coloured dark green in the image. First, dihydroxyacetone phosphate (or glycerone phosphate) from glycolysis is used by the cytosolic enzyme glycerol-3-phosphate dehydrogenase [NAD(+)] to synthesize sn-glycerol 3-phosphate. Second, the mitochondrial outer membrane enzyme glycerol-3-phosphate acyltransferase esterifies an acyl-group to the sn-1 position of sn-glycerol 3-phosphate to form 1-acyl-sn-glycerol 3-phosphate (lysophosphatidic acid or LPA). The next three steps are localized to the endoplasmic reticulum membrane. The enzyme 1-acyl-sn-glycerol-3-phosphate acyltransferase converts LPA into phosphatidic acid (1,2-diacyl-sn-glycerol 3-phosphate) by esterifying an acyl-group to the sn-2 position of the glycerol backbone. Next, magnesium-dependent phosphatidate phosphatase catalyzes the conversion of phosphatidic acid into diacylglycerol. Last, the enzyme diacylglycerol O-acyltransferase synthesizes triacylglycerol from diacylglycerol and a fatty acyl-CoA.